# Starch and sucrose metabolism - Helicobacter pylori oki102
KEGG pathway hpyb00500
Organism: Helicobacter pylori oki102 (Prokaryotes > Bacteria > Campylobacterota > Helicobacter)
Projected from a reference pathway through KEGG orthologs, so not all of it need apply to this organism.
Class: Metabolism > Carbohydrate metabolism

Reactions:
* D-Glucose 1-phosphate => UDP-glucose. UTP + D-Glucose 1-phosphate <=> Diphosphate + UDP-glucose (R00289, EC 2.7.7.9). Catalysed by UTP--glucose-1-phosphate uridylyltransferase: HPOKI102_03780.
* D-Glucose 1-phosphate <=> D-Glucose 6-phosphate (R08639, EC 5.4.2.2). Catalysed by phosphomannomutase / phosphoglucomutase: HPOKI102_06760.
* D-Glucose => D-Glucose 6-phosphate. ATP + D-Glucose <=> ADP + D-Glucose 6-phosphate (R00299, EC 2.7.1.2). Catalysed by glucokinase: HPOKI102_05790.
* D-Glucose 6-phosphate <=> D-Fructose 6-phosphate (R00771, EC 5.3.1.9). Catalysed by glucose-6-phosphate isomerase: HPOKI102_06155.
